One subsystem of Lactobacillus crispatus 125-2-CHN (Tjmoutinho/Lactobacillus), a genome-scale metabolic model of Lactobacillus crispatus: 5 reactions and 6 genes.
The model file names no subsystems; reactions are grouped by the subsystem or pathway that their identifiers have in BiGG, VMH, KEGG or MetaCyc, so a group may be only a fragment of its pathway.

1. dTTP:alpha-D-glucose-1-phosphate thymidylyltransferase, EC 2.7.7.24
   Glucose-1-phosphate + TTP <=> PPi + dTDPglucose  (cytosol)
   Genes: 575595_._3_._peg_._976

2. dTDPglucose 4,6-hydro-lyase, EC 4.2.1.46
   dTDPglucose => H2O + dTDP-4-oxo-6-deoxy-D-glucose  (cytosol)
   Genes: 575595_._3_._peg_._977

3. dTDP-4-dehydro-6-deoxy-D-glucose 3,5-epimerase, EC 5.1.3.13
   dTDP-4-oxo-6-deoxy-D-glucose <=> dTDP-4-oxo-L-rhamnose  (cytosol)
   Genes: 575595_._3_._peg_._975

4. dTDP-6-deoxy-L-mannose:NADP+ 4-oxidoreductase, EC 1.1.1.133
   NADP + dTDP-rhamnose <=> NADPH + H+ + dTDP-4-oxo-L-rhamnose  (cytosol)
   Genes: 575595_._3_._peg_._974 or 575595_._3_._peg_._974

5. ATP:streptomycin 6-phosphotransferase, EC 2.7.1.72
   ATP + Streptomycin <=> ADP + Streptomycin 6-phosphate  (cytosol)
   Genes: 575595_._3_._peg_._1508 or 575595_._3_._peg_._1509

Subsystem: Streptomycin biosynthesis